One subsystem of 39778.224 (emmamglass/Bacterial_Pathogens_GENRE_Database), a genome-scale metabolic model of Veillonella dispar: 4 reactions and 4 genes.
The model file names no subsystems; reactions are grouped by the subsystem or pathway that their identifiers have in BiGG, VMH, KEGG or MetaCyc, so a group may be only a fragment of its pathway.
The model names genes by KEGG entries, such as vdn:NCTC11831_01493. These are probably homologs, not this organism's own genes.

- 2,5-Dioxopentanoate + H2O + NADP <-> NADPH + 2-Oxoglutarate + 2 H+ in the cytosol. 2,5-dioxopentanoate:NADP+ 5-oxidoreductase (EC 1.2.1.26, 1.2.1.3), encoded by vdn:NCTC11831_01493.
- Ribitol 5-phosphate + CTP <-> CDP-ribitol + PPi in the cytosol. CTP:D-ribitol-5-phosphate cytidylyltransferase (EC 2.7.7.40), encoded by vdn:NCTC11831_01262.
- D-Altronate + NAD <-> D-Tagaturonate + NADH + H+ in the cytosol. D-Altronate:NAD+ 3-oxidoreductase (EC 1.1.1.58), encoded by sbu:SpiBuddy_3010.
- UTP + Glucose-1-phosphate <-> PPi + UDP-glucose in the cytosol. GALU (EC 2.7.7.9), encoded by vdn:NCTC11831_01290.

Subsystem: Pentose and glucuronate interconversions